R_intestinalis_L182 (cumbof/muODE): L-isoleucine biosynthesis III
Organism: an organism or community that the file does not name
22 reactions and 9 genes.

1. methyloxaloacetate carboxy-lyase (2-oxobutanoate-forming), EC 4.1.1.112
   H+ + Methyloxaloacetate => CO2 + 2-Oxobutyrate  (cytosol)
   Genes: LR027880_1_2069 or LR027880_1_2070

2. (S)-2-Aceto-2-hydroxybutanoate pyruvate-lyase (carboxylating), EC 2.2.1.6
   2-Hydroxyethyl-ThPP + 2-Oxobutyrate <=> TPP + 2-Aceto-2-hydroxybutanoate  (cytosol)
   Genes: LR027880_1_2871 or LR027880_1_781 or LR027880_1_918

3. pyruvate:thiamin diphosphate acetaldehydetransferase (decarboxylating), EC 2.2.1.6
   H+ + Pyruvate + TPP => CO2 + 2-Hydroxyethyl-ThPP  (cytosol)
   Genes: LR027880_1_2871 or LR027880_1_781 or LR027880_1_918

4. 2-Acetolactate pyruvate-lyase (carboxylating), EC 2.2.1.6
   ALCTT + TPP <=> Pyruvate + 2-Hydroxyethyl-ThPP  (cytosol)
   Genes: LR027880_1_2871 or LR027880_1_781 or LR027880_1_918

5. pyruvate:pyruvate acetaldehydetransferase (decarboxylating), EC 2.2.1.6
   H+ + 2 Pyruvate => CO2 + ALCTT  (cytosol)
   Genes: LR027880_1_2871 or LR027880_1_781 or LR027880_1_918

6. 2,3-Dihydroxy-3-methylbutanoate:NADP+ oxidoreductase (isomerizing), EC 1.1.1.86
   H+ + ALCTT + NADPH => NADP + 2,3-Dihydroxy-isovalerate  (cytosol)
   Genes: LR027880_1_1765

7. 2,3-Dihydroxy-3-methylbutanoate hydro-lyase, EC 4.2.1.9
   2,3-Dihydroxy-isovalerate => H2O + 3-Methyl-2-oxobutanoate  (cytosol)
   Genes: LR027880_1_2872 or LR027880_1_3682

8. L-Valine:2-oxoglutarate aminotransferase, EC 2.6.1.42
   2-Oxoglutarate + L-Valine <=> L-Glutamate + 3-Methyl-2-oxobutanoate  (cytosol)
   Genes: LR027880_1_858

9. L-Leucine:2-oxoglutarate aminotransferase, EC 2.6.1.42
   2-Oxoglutarate + L-Leucine <=> L-Glutamate + 4MOP  (cytosol)
   Genes: LR027880_1_858

10. L-Isoleucine:2-oxoglutarate aminotransferase, EC 2.6.1.42
   2-Oxoglutarate + L-Isoleucine <=> L-Glutamate + 3MOP  (cytosol)
   Genes: LR027880_1_858

11. (R)-2,3-Dihydroxy-3-methylbutanoate:NADP+ oxidoreductase (isomerizing), EC 1.1.1.86
   NADP + 2,3-Dihydroxy-isovalerate <=> H+ + NADPH + 2-Oxo-3-hydroxyisovalerate  (cytosol)
   Genes: LR027880_1_1765

12. (S)-2-Acetolactate methylmutase, EC 1.1.1.86
   (2S)-2-hydroxy-2-methyl-3-oxobutanoate <=> 2-Oxo-3-hydroxyisovalerate  (cytosol)
   Genes: LR027880_1_1765

13. pyruvate:2-oxobutanoate acetaldehydetransferase (decarboxylating), EC 2.2.1.6
   H+ + Pyruvate + 2-Oxobutyrate => CO2 + 2-Aceto-2-hydroxybutanoate  (cytosol)
   Genes: LR027880_1_2871 or LR027880_1_781 or LR027880_1_918

14. (S)-2-Aceto-2-hydroxybutanoate:NADP+ oxidoreductase (isomerizing), EC 1.1.1.86
   2-Aceto-2-hydroxybutanoate <=> (R)-3-Hydroxy-3-methyl-2-oxopentanoate  (cytosol)
   Genes: LR027880_1_1765

15. (R)-2,3-Dihydroxy-3-methylpentanoate:NADP+ oxidoreductase (isomerizing), EC 1.1.1.86
   NADP + 2,3-Dihydroxy-3-methylvalerate <=> H+ + NADPH + (R)-3-Hydroxy-3-methyl-2-oxopentanoate  (cytosol)
   Genes: LR027880_1_1765

16. ketol-acid reductoisomerase (2-Acetolactate), EC 1.1.1.86
   H+ + NADPH + 2-Aceto-2-hydroxybutanoate <=> NADP + 2,3-Dihydroxy-3-methylvalerate  (cytosol)
   Genes: LR027880_1_1765

17. (R)-2,3-Dihydroxy-3-methylpentanoate hydro-lyase, EC 4.2.1.9
   2,3-Dihydroxy-3-methylvalerate => H2O + 3MOP  (cytosol)
   Genes: LR027880_1_2872 or LR027880_1_3682

18. dihydroxy-acid dehydratase (2,3-dihydroxy-3-methylpentanoate), EC 4.2.1.9
   2,3-Dihydroxy-3-methylvalerate => H2O + (R)-2-Oxo-3-methylpentanoate  (cytosol)
   Genes: LR027880_1_2872 or LR027880_1_3682

19. pyruvate:pyruvate acetaldehydetransferase (decarboxylating), EC 2.2.1.6
   H+ + 2 Pyruvate => CO2 + (2S)-2-hydroxy-2-methyl-3-oxobutanoate  (cytosol)
   Genes: LR027880_1_2871 or LR027880_1_781 or LR027880_1_918

20. (R)-2,3-Dihydroxy-3-methylbutanoate:NADP+ oxidoreductase (isomerizing), EC 1.1.1.86
   NADP + (2R)-2,3-dihydroxy-3-methylbutanoate <=> H+ + NADPH + (2S)-2-hydroxy-2-methyl-3-oxobutanoate  (cytosol)
   Genes: LR027880_1_1765

21. (S)-2-Acetolactate pyruvate-lyase (carboxylating), EC 2.2.1.6
   TPP + (2S)-2-hydroxy-2-methyl-3-oxobutanoate <=> Pyruvate + 2-Hydroxyethyl-ThPP  (cytosol)
   Genes: LR027880_1_2871 or LR027880_1_781 or LR027880_1_918

22. (R)-2,3-Dihydroxy-3-methylbutanoate hydro-lyase, EC 4.2.1.9
   (2R)-2,3-dihydroxy-3-methylbutanoate => H2O + 3-Methyl-2-oxobutanoate  (cytosol)
   Genes: LR027880_1_2872 or LR027880_1_3682

Genes: LR027880_1_2871, LR027880_1_781, LR027880_1_918, LR027880_1_2069, LR027880_1_2070, LR027880_1_858, LR027880_1_2872, LR027880_1_3682, LR027880_1_1765